Valine, leucine, and isoleucine metabolism in Enterococcus faecium E4389
Subsystem of AGORA2 Enterococcus faecium E4389, a genome-scale metabolic model of Enterococcus faecium E4389, version 2.01. It holds 7 reactions and 4 genes.

- H+ + Pyruvate + Thiamine diphosphate → CO2 + Hydroxy ethyl Thiamin diphosphate in the cytosol. pyruvatethiamin diphosphate acetaldehydetransferase (EC 2.2.1.6), encoded by OM9_RS07250 or (OM9_RS04515 and OM9_RS04510).
- 2-Oxoglutarate + L-isoleucine ⇌ 3-methyl-2-oxopentanoate + L-glutamate in the cytosol. Isoleucine Transaminase (EC 2.6.1.42), encoded by 1138934.3.289_18.peg.
- 3-methyl-2-oxopentanoate + CoA + NAD+ → 2-methylbutanoyl-CoA(4-) + CO2 + NADH in the cytosol. 2-oxoisovalerate dehydrogenase (acylating; 3-methyl-2-oxopentanoate) (EC 1.2.1.25), no gene assigned.
- 2-Oxoglutarate + L-leucine ⇌ 4-methyl-2-oxopentanoate + L-glutamate in the cytosol. Leucine Transaminase (EC 2.6.1.42, 2.6.1.6, 2.6.1.67), encoded by 1138934.3.289_18.peg.
- 4-methyl-2-oxopentanoate + CoA + NAD+ ⇌ CO2 + Isovaleryl-CoA + NADH in the cytosol. 2-oxoisovalerate dehydrogenase (acylating; 4-methyl-2-oxopentaoate) (EC 1.2.1.25), no gene assigned.
- 2-Oxoglutarate + L-valine ⇌ 3-methyl-2-oxobutanoate + L-glutamate in the cytosol. Valine Transaminase (EC 2.6.1.42, 2.6.1.6), encoded by 1138934.3.289_18.peg.
- S-Acetyldihydrolipoamide + Thiamine diphosphate → Hydroxy ethyl Thiamin diphosphate + lipoamide in the cytosol. Lipoamide synthase (EC 1.2.4.1), encoded by OM9_RS04510 and OM9_RS04515.

Genes: OM9_RS07250, OM9_RS04515, OM9_RS04510, 1138934.3.289_18.peg